AGORA2 Escherichia coli MS 84 1: Nucleotide sugar metabolism
Organism: Escherichia coli MS 84 1
6 reactions and 10 genes.

1. GTP:alpha-D-glucose-1-phosphate guanylyltransferase (AGPGT)
   D-Glucose 1-phosphate + GTP + H+ -> GDP-glucose + Diphosphate  (cytosol)
   Genes: HMPREF9536_RS20315 or WP_000011616.1

2. CDP-3,6-dideoxy-D-glucose 2-epimerase (DDOGE)
   CDP-3,6-dideoxy-D-glucose <-> CDP-3,6-dideoxy-D-mannose  (cytosol)
   Genes: HMPREF9536_RS15635

3. ADP:glucose-1-phosphate adenylyltransferase (G1PAT)
   ADP + D-Glucose 1-phosphate + H+ <-> ADP alpha-D-glucoside(2-) + phosphate  (cytosol)
   Genes: WP_001090386.1

4. Glucose-1-Phosphate Thymidylyltransferase (G1PTT), EC 2.7.7.24
   dTTP + D-Glucose 1-phosphate + H+ -> dTDP-glucose(2-) + Diphosphate  (cytosol)
   Genes: HMPREF9536_RS18320 or HMPREF9536_RS15620

5. DTDPglucose 4, 6-Dehydratase (TDPGDH), EC 4.2.1.46
   dTDP-glucose(2-) -> dTDP-4-dehydro-6-deoxy-alpha-D-glucose(2-) + H2O  (cytosol)
   Genes: HMPREF9536_RS15625 or WP_001226604.1

6. ATP:D-ribose-5-phosphate 1-phosphotransferase (R5PPT)
   ATP + alpha-D-Ribose 5-phosphate <-> ADP + H+ + D-Ribose 1,5-bisphosphate  (cytosol)
   Genes: WP_000068067.1 or HMPREF9536_RS15110